One subsystem of 2702.180 (emmamglass/Gardnerella_Pangenome), a genome-scale metabolic model of Gardnerella vaginalis: 3 reactions and 3 genes.
The model file names no subsystems; reactions are grouped by the subsystem or pathway that their identifiers have in BiGG, VMH, KEGG or MetaCyc, so a group may be only a fragment of its pathway.
Gene identifiers with a prefix, such as sff:FOB90_08355, appear to be sequence matches in KEGG and can belong to other species.

1. Acetyl-CoA:aralkylamine N-acetyltransferase, EC 2.3.1.87
   Serotonin + Acetyl-CoA => N-Acetylserotonin + CoA + H+  (cytosol)
   Genes: sff:FOB90_08355

2. L-Tryptophan:oxygen 2-oxidoreductase(decarboxylating), EC 1.13.12.3
   O2 + L-Tryptophan => Indole-3-acetamide + H2O + CO2  (cytosol)

3. Indole Acetamide Hydrolase, EC 3.5.1.4
   Indole-3-acetamide + H2O => Indoleacetate + NH3  (cytosol)
   Genes: lagg:B0E33_10030 or vei:Veis_0353

Genes: sff:FOB90_08355, lagg:B0E33_10030, vei:Veis_0353

Subsystem: Tryptophan metabolism